De Novo Triacylglycerol Biosynthesis TG(10:0/i-17:0/i-15:0) (PW141438)

Organism: Mus musculus
Category: Metabolic
Propagated by homology from PW033126

Description:
A triglyceride (TG, triacylglycerol, TAG, or triacylglyceride) is an ester derived from glycerol and three fatty acids. Triglycerides are the main constituents of body fat in humans and other animals, as well as vegetable fat. They are also present in the blood to enable the bidirectional transference of adipose fat and blood glucose from the liver, and are a major component of human skin oils. (Wikipedia) De novo biosynthesis of triglycerides is also known as the phosphatidic acid pathway, and it is mainly associated with the liver and adipose tissue. All membrane-localized enzymes are coloured dark green in the image. First, dihydroxyacetone phosphate (or glycerone phosphate) from glycolysis is used by the cytosolic enzyme glycerol-3-phosphate dehydrogenase [NAD(+)] to synthesize sn-glycerol 3-phosphate. Second, the mitochondrial outer membrane enzyme glycerol-3-phosphate acyltransferase esterifies an acyl-group to the sn-1 position of sn-glycerol 3-phosphate to form 1-acyl-sn-glycerol 3-phosphate (lysophosphatidic acid or LPA). The next three steps are localized to the endoplasmic reticulum membrane. The enzyme 1-acyl-sn-glycerol-3-phosphate acyltransferase converts LPA into phosphatidic acid (1,2-diacyl-sn-glycerol 3-phosphate) by esterifying an acyl-group to the sn-2 position of the glycerol backbone. Next, magnesium-dependent phosphatidate phosphatase catalyzes the conversion of phosphatidic acid into diacylglycerol. Last, the enzyme diacylglycerol O-acyltransferase synthesizes triacylglycerol from diacylglycerol and a fatty acyl-CoA.

Proteins:
Glycerol-3-phosphate dehydrogenase [NAD(+)], cytoplasmic (Gpd1, P13707); Glycerol-3-phosphate dehydrogenase [NAD(+)], cytoplasmic (Gpd1, Q5DTS5); Glycerol-3-phosphate acyltransferase; 1-acyl-sn-glycerol-3-phosphate acyltransferase

Genes in the diagram:
Gpam, Agpat1, Lpin1, Dgat1

Metabolites:
Coenzyme A; Decanoyl-CoA; DG(10:0/i-17:0/0:0); Dihydroxyacetone phosphate; Glycerol 3-phosphate; Hydrogen Ion; Isoheptadecanoyl-CoA; Isopentadecanoyl-CoA; LysoPA(10:0/0:0); NAD; NADH; PA(10:0/i-17:0); Phosphate; TG(10:0/i-17:0/i-15:0); Water

Reactions among these elements:
1. Dihydroxyacetone phosphate + NADH => Glycerol 3-phosphate + NAD; catalyst: Glycerol-3-phosphate dehydrogenase [NAD(+)], cytoplasmic (Gpd1)
2. Decanoyl-CoA + Glycerol 3-phosphate => Coenzyme A + LysoPA(10:0/0:0); catalyst: Glycerol-3-phosphate acyltransferase (Gpam), glycerol-3-phosphate acyltransferase
3. LysoPA(10:0/0:0) + Isoheptadecanoyl-CoA => Coenzyme A + PA(10:0/i-17:0); catalyst: 1-Acyl-sn-glycerol-3-phosphate acyltransferase (Agpat2)
4. PA(10:0/i-17:0) + Water => DG(10:0/i-17:0/0:0) + Phosphate; catalyst: Phosphatidate phosphatase (Lpin1)
5. DG(10:0/i-17:0/0:0) + Isopentadecanoyl-CoA => TG(10:0/i-17:0/i-15:0) + Coenzyme A; catalyst: Diacylglycerol O-acyltransferase